A KEGG organism pathway
Organism: Salinibacterium sp. UTAS2018 (Prokaryotes > Bacteria > Actinomycetota > Salinibacterium)
Projected from a reference pathway through KEGG orthologs, so not all of it need apply to this organism.
Only part of this genome's gene assignments is listed here.

Reaction sequence 1 (genes listed for only part of it):
1. 5-Phospho-alpha-D-ribose 1-diphosphate + L-Glutamine => 5-Phosphoribosylamine. 5-Phosphoribosylamine + Diphosphate + L-Glutamate <=> L-Glutamine + 5-Phospho-alpha-D-ribose 1-diphosphate + H2O (R01072, EC 2.4.2.14). Catalysed by amidophosphoribosyltransferase: ESZ53_08220.
2. 5-Phosphoribosylamine => 5'-Phosphoribosylglycinamide. ATP + 5-Phosphoribosylamine + Glycine <=> ADP + Orthophosphate + 5'-Phosphoribosylglycinamide (R04144, EC 6.3.4.13). Catalysed by phosphoribosylamine---glycine ligase: purD (ESZ53_08235).
3. 5'-Phosphoribosylglycinamide => 5'-Phosphoribosyl-N-formylglycinamide. 10-Formyltetrahydrofolate + 5'-Phosphoribosylglycinamide <=> Tetrahydrofolate + 5'-Phosphoribosyl-N-formylglycinamide (R04325, EC 2.1.2.2). Catalysed by phosphoribosylglycinamide formyltransferase 1: ESZ53_06765.
4. 5'-Phosphoribosyl-N-formylglycinamide => 2-(Formamido)-N1-(5'-phosphoribosyl)acetamidine. ATP + 5'-Phosphoribosyl-N-formylglycinamide + L-Glutamine + H2O <=> ADP + Orthophosphate + 2-(Formamido)-N1-(5'-phosphoribosyl)acetamidine + L-Glutamate (R04463, EC 6.3.5.3). Catalysed by phosphoribosylformylglycinamidine synthase subunit PurS: purS (ESZ53_08395); phosphoribosylformylglycinamidine synthase subunit PurQ / glutaminase: purQ (ESZ53_08400); phosphoribosylformylglycinamidine synthase subunit PurL: purL (ESZ53_08535).
5. 2-(Formamido)-N1-(5'-phosphoribosyl)acetamidine => Aminoimidazole ribotide. ATP + 2-(Formamido)-N1-(5'-phosphoribosyl)acetamidine <=> ADP + Orthophosphate + Aminoimidazole ribotide (R04208, EC 6.3.3.1). Catalysed by phosphoribosylformylglycinamidine cyclo-ligase: ESZ53_08215.
6. Aminoimidazole ribotide => 5-Carboxyamino-1-(5-phospho-D-ribosyl)imidazole. ATP + Aminoimidazole ribotide + HCO3- <=> ADP + Orthophosphate + 5-Carboxyamino-1-(5-phospho-D-ribosyl)imidazole (R07404, EC 6.3.4.18). Catalysed by 5-(carboxyamino)imidazole ribonucleotide synthase: ESZ53_05860.
7. 5-Carboxyamino-1-(5-phospho-D-ribosyl)imidazole <=> 1-(5-Phospho-D-ribosyl)-5-amino-4-imidazolecarboxylate (R07405, EC 5.4.99.18). Catalysed by 5-(carboxyamino)imidazole ribonucleotide mutase: purE (ESZ53_05855).
8. 1-(5-Phospho-D-ribosyl)-5-amino-4-imidazolecarboxylate <=> 1-(5'-Phosphoribosyl)-5-amino-4-(N-succinocarboxamide)-imidazole. Reaction R04591.
9. 1-(5'-Phosphoribosyl)-5-amino-4-(N-succinocarboxamide)-imidazole <=> 1-(5'-Phosphoribosyl)-5-amino-4-imidazolecarboxamide. 1-(5'-Phosphoribosyl)-5-amino-4-(N-succinocarboxamide)-imidazole <=> Fumarate + 1-(5'-Phosphoribosyl)-5-amino-4-imidazolecarboxamide (R04559, EC 4.3.2.2). Catalysed by adenylosuccinate lyase: ESZ53_09465.
10. 1-(5'-Phosphoribosyl)-5-amino-4-imidazolecarboxamide => 1-(5'-Phosphoribosyl)-5-formamido-4-imidazolecarboxamide. 10-Formyltetrahydrofolate + 1-(5'-Phosphoribosyl)-5-amino-4-imidazolecarboxamide <=> Tetrahydrofolate + 1-(5'-Phosphoribosyl)-5-formamido-4-imidazolecarboxamide (R04560, EC 2.1.2.3). Catalysed by phosphoribosylaminoimidazolecarboxamide formyltransferase / IMP cyclohydrolase: purH (ESZ53_06760).
11. 1-(5'-Phosphoribosyl)-5-formamido-4-imidazolecarboxamide <=> IMP. IMP + H2O <=> 1-(5'-Phosphoribosyl)-5-formamido-4-imidazolecarboxamide (R01127, EC 3.5.4.10). Catalysed by phosphoribosylaminoimidazolecarboxamide formyltransferase / IMP cyclohydrolase: purH.

Reaction sequence 2:
1. IMP => Xanthosine 5'-phosphate. IMP + NAD+ + H2O <=> Xanthosine 5'-phosphate + NADH + H+ (R01130, EC 1.1.1.205). Catalysed by IMP dehydrogenase: ESZ53_06900, guaB (ESZ53_06915).
2. Xanthosine 5'-phosphate => GMP. ATP + Xanthosine 5'-phosphate + Ammonia <=> AMP + Diphosphate + GMP (R01230, EC 6.3.5.2). Catalysed by GMP synthase (glutamine-hydrolysing): guaA (ESZ53_06885). Alternatively: ATP + Xanthosine 5'-phosphate + L-Glutamine + H2O <=> AMP + Diphosphate + GMP + L-Glutamate (R01231, EC 6.3.5.2). Catalysed by GMP synthase (glutamine-hydrolysing): guaA.
3. GMP <=> GDP. ATP + GMP <=> ADP + GDP (R00332, EC 2.7.4.8). Catalysed by guanylate kinase: ESZ53_02920.
4. GDP <=> GTP. ATP + GDP <=> ADP + GTP (R00330, EC 2.7.4.6). Catalysed by nucleoside-diphosphate kinase: ESZ53_04065.

Reaction sequence 3:
1. IMP => N6-(1,2-Dicarboxyethyl)-AMP. GTP + IMP + L-Aspartate <=> GDP + Orthophosphate + N6-(1,2-Dicarboxyethyl)-AMP (R01135, EC 6.3.4.4). Catalysed by adenylosuccinate synthase: ESZ53_08575.
2. N6-(1,2-Dicarboxyethyl)-AMP => AMP. N6-(1,2-Dicarboxyethyl)-AMP <=> Fumarate + AMP (R01083, EC 4.3.2.2). Catalysed by adenylosuccinate lyase: ESZ53_09465.
3. AMP <=> ADP. ATP + AMP <=> 2 ADP (R00127, EC 2.7.4.3). Catalysed by adenylate kinase: ESZ53_07100.
4. ADP <=> ATP. ATP + NDP <=> ADP + Nucleoside triphosphate (R00331, EC 2.7.4.6). Catalysed by nucleoside-diphosphate kinase: ESZ53_04065.

Reaction sequence 4:
1. ADP => dADP. dADP + Thioredoxin disulfide + H2O <=> Thioredoxin + ADP (R02017, EC 1.17.4.1). Catalysed by ribonucleoside-diphosphate reductase alpha chain: ESZ53_12745; ribonucleoside-diphosphate reductase beta chain: ESZ53_12755.
2. dADP <=> dATP. ATP + dADP <=> ADP + dATP (R01137, EC 2.7.4.6). Catalysed by nucleoside-diphosphate kinase: ESZ53_04065.
3. New starting compound: GDP => dGDP. dGDP + Thioredoxin disulfide + H2O <=> GDP + Thioredoxin (R02019, EC 1.17.4.1). Catalysed by ribonucleoside-diphosphate reductase alpha chain: ESZ53_12745; ribonucleoside-diphosphate reductase beta chain: ESZ53_12755.
4. dGDP <=> dGTP. ATP + dGDP <=> ADP + dGTP (R01857, EC 2.7.4.6). Catalysed by nucleoside-diphosphate kinase: ESZ53_04065.
5. New starting compound: CDP => dCDP. dCDP + Thioredoxin disulfide + H2O <=> Thioredoxin + CDP (R02024, EC 1.17.4.1). Catalysed by ribonucleoside-diphosphate reductase alpha chain: ESZ53_12745; ribonucleoside-diphosphate reductase beta chain: ESZ53_12755.
6. dCDP => dCTP. ATP + dCDP <=> ADP + dCTP (R02326, EC 2.7.4.6). Catalysed by nucleoside-diphosphate kinase: ESZ53_04065.
7. New starting compound: UDP => dUDP. dUDP + Thioredoxin disulfide + H2O <=> Thioredoxin + UDP (R02018, EC 1.17.4.1). Catalysed by ribonucleoside-diphosphate reductase alpha chain: ESZ53_12745; ribonucleoside-diphosphate reductase beta chain: ESZ53_12755.
8. dUDP => dUTP. ATP + dUDP <=> ADP + dUTP (R02331, EC 2.7.4.6). Catalysed by nucleoside-diphosphate kinase: ESZ53_04065.

Reaction sequence 5 (genes listed for only part of it):
1. AMP => IMP. Reaction R00181.
2. IMP => Inosine. IMP + H2O <=> Inosine + Orthophosphate (R01126, EC 3.1.3.5). Catalysed by 5'-nucleotidase: ESZ53_08050; 5'-nucleotidase: ESZ53_08680.
3. From the substrate of step 1: AMP => Adenosine. AMP + H2O <=> Adenosine + Orthophosphate (R00183, EC 3.1.3.5). Catalysed by 5'-nucleotidase: ESZ53_08050; 5'-nucleotidase: ESZ53_08680.
4. Adenosine => Inosine. Adenosine + H2O <=> Inosine + Ammonia (R01560, EC 3.5.4.4). Catalysed by adenosine deaminase: ESZ53_12625.
5. Inosine <=> Hypoxanthine. Inosine + Orthophosphate <=> Hypoxanthine + alpha-D-Ribose 1-phosphate (R01863, EC 2.4.2.1). Catalysed by purine-nucleoside phosphorylase: ESZ53_12645.
6. Hypoxanthine => Xanthine. Reaction R01768 or R01769.
7. Xanthine => Urate. Reaction R02103 or R02107.

Reaction sequence 6 (genes listed for only part of it):
1. GMP => Guanosine. GMP + H2O <=> Guanosine + Orthophosphate (R01227, EC 3.1.3.5). Catalysed by 5'-nucleotidase: ESZ53_08050; 5'-nucleotidase: ESZ53_08680.
2. Guanosine <=> Guanine. Guanosine + Orthophosphate <=> Guanine + alpha-D-Ribose 1-phosphate (R02147, EC 2.4.2.1). Catalysed by purine-nucleoside phosphorylase: ESZ53_12645.
3. Guanine => Xanthine. Reaction R01676.
4. Xanthine => Urate. Reaction R02103 or R02107.

Further reactions:
  D-Ribose 5-phosphate => 5-Phospho-alpha-D-ribose 1-diphosphate. ATP + D-Ribose 5-phosphate <=> AMP + 5-Phospho-alpha-D-ribose 1-diphosphate (R01049, EC 2.7.6.1). Catalysed by ribose-phosphate pyrophosphokinase: ESZ53_13055.
  Hypoxanthine => IMP. IMP + Diphosphate <=> Hypoxanthine + 5-Phospho-alpha-D-ribose 1-diphosphate (R01132, EC 2.4.2.8). Catalysed by hypoxanthine phosphoribosyltransferase: hpt (ESZ53_07880).
  Adenine <=> Deoxyadenosine. Deoxyadenosine + Orthophosphate <=> Adenine + 2-Deoxy-D-ribose 1-phosphate (R02557, EC 2.4.2.1). Catalysed by purine-nucleoside phosphorylase: ESZ53_12645.
  dAMP <=> dADP. ATP + dAMP <=> ADP + dADP (R01547, EC 2.7.4.3). Catalysed by adenylate kinase: ESZ53_07100.
  dAMP <=> Deoxyadenosine. dAMP + H2O <=> Deoxyadenosine + Orthophosphate (R02088, EC 3.1.3.5). Catalysed by 5'-nucleotidase: ESZ53_08050; 5'-nucleotidase: ESZ53_08680.
  Deoxyadenosine => Deoxyinosine. Deoxyadenosine + H2O <=> Deoxyinosine + Ammonia (R02556, EC 3.5.4.4). Catalysed by adenosine deaminase: ESZ53_12625.
  Deoxyinosine <=> Hypoxanthine. Deoxyinosine + Orthophosphate <=> Hypoxanthine + 2-Deoxy-D-ribose 1-phosphate (R02748, EC 2.4.2.1). Catalysed by purine-nucleoside phosphorylase: ESZ53_12645.
  Inosine => Hypoxanthine. Inosine + H2O <=> Hypoxanthine + D-Ribose (R01770, EC 3.2.2.2). Catalysed by inosine/uridine nucleosidase: ESZ53_12610.
  Adenosine <=> Adenine. Adenosine + Orthophosphate <=> Adenine + alpha-D-Ribose 1-phosphate (R01561, EC 2.4.2.1). Catalysed by purine-nucleoside phosphorylase: ESZ53_12645.
  Xanthine => Xanthosine 5'-phosphate. Xanthosine 5'-phosphate + Diphosphate <=> Xanthine + 5-Phospho-alpha-D-ribose 1-diphosphate (R02142, EC 2.4.2.8). Catalysed by hypoxanthine phosphoribosyltransferase: hpt.
  Xanthosine 5'-phosphate => Xanthosine. Xanthosine 5'-phosphate + H2O <=> Xanthosine + Orthophosphate (R02719, EC 3.1.3.5). Catalysed by 5'-nucleotidase: ESZ53_08050; 5'-nucleotidase: ESZ53_08680.
  Xanthosine <=> Xanthine. Xanthosine + Orthophosphate <=> Xanthine + alpha-D-Ribose 1-phosphate (R02297, EC 2.4.2.1). Catalysed by purine-nucleoside phosphorylase: ESZ53_12645.
  ADP => P1,P4-Bis(5'-adenosyl)tetraphosphate. ADP + ATP <=> Orthophosphate + P1,P4-Bis(5'-adenosyl)tetraphosphate (R00126, EC 2.7.7.53). Catalysed by ATP adenylyltransferase: ESZ53_03115.
  3',5'-Cyclic AMP => AMP. 3',5'-Cyclic AMP + H2O <=> AMP (R00191, EC 3.1.4.53). Catalysed by 3',5'-cyclic-AMP phosphodiesterase: ESZ53_04860, ESZ53_06575.
  GMP => IMP. IMP + Ammonia + NADP+ <=> GMP + NADPH + H+ (R01134, EC 1.7.1.7). Catalysed by GMP reductase: ESZ53_01105.
  Guanine => GMP. GMP + Diphosphate <=> Guanine + 5-Phospho-alpha-D-ribose 1-diphosphate (R01229, EC 2.4.2.8). Catalysed by hypoxanthine phosphoribosyltransferase: hpt.
  dGTP => dGMP. dGTP + H2O <=> dGMP + Diphosphate (R01855, EC 3.6.1.-). Catalysed by XTP/dITP diphosphohydrolase: rdgB (ESZ53_14005).
  dGMP <=> Deoxyguanosine. dGMP + H2O <=> Deoxyguanosine + Orthophosphate (R01968, EC 3.1.3.5). Catalysed by 5'-nucleotidase: ESZ53_08050; 5'-nucleotidase: ESZ53_08680.
  dGMP <=> dGDP. ATP + dGMP <=> ADP + dGDP (R02090, EC 2.7.4.8). Catalysed by guanylate kinase: ESZ53_02920.
  N6-Succino-2-amino-2'-deoxyadenylate => dZMP. N6-Succino-2-amino-2'-deoxyadenylate <=> dZMP + Fumarate (R12851, EC 4.3.2.2). Catalysed by adenylosuccinate lyase: ESZ53_09465.
  dZMP => dZDP. dZMP + ATP <=> dZDP + ADP (R12852, EC 2.7.4.8). Catalysed by guanylate kinase: ESZ53_02920.
  dZDP => dZTP. dZDP + ATP <=> dZTP + ADP (R12853, EC 2.7.4.6). Catalysed by nucleoside-diphosphate kinase: ESZ53_04065.
  Deoxyguanosine <=> Guanine. Deoxyguanosine + Orthophosphate <=> Guanine + 2-Deoxy-D-ribose 1-phosphate (R01969, EC 2.4.2.1). Catalysed by purine-nucleoside phosphorylase: ESZ53_12645.
  dGTP => Deoxyguanosine. dGTP + H2O <=> Deoxyguanosine + Triphosphate (R01856, EC 3.1.5.1). Catalysed by dGTPase: ESZ53_03605.
  GTP => Guanosine 3'-diphosphate 5'-triphosphate. ATP + GTP <=> AMP + Guanosine 3'-diphosphate 5'-triphosphate (R00429, EC 2.7.6.5). Catalysed by GTP diphosphokinase / guanosine-3',5'-bis(diphosphate) 3'-diphosphatase: ESZ53_03060.
  Guanosine 3'-diphosphate 5'-triphosphate <=> Guanosine 3',5'-bis(diphosphate). Guanosine 3'-diphosphate 5'-triphosphate + H2O <=> Guanosine 3',5'-bis(diphosphate) + Orthophosphate (R03409, EC 3.6.1.11, 3.6.1.40). Catalysed by exopolyphosphatase / guanosine-5'-triphosphate,3'-diphosphate pyrophosphatase: ESZ53_13420.
  Guanosine 3',5'-bis(diphosphate) <=> GDP. Guanosine 3',5'-bis(diphosphate) + H2O <=> GDP + Diphosphate (R00336, EC 3.1.7.2). Catalysed by GTP diphosphokinase / guanosine-3',5'-bis(diphosphate) 3'-diphosphatase: ESZ53_03060.
  IDP <=> ITP. ATP + IDP <=> ADP + ITP (R00722, EC 2.7.4.6). Catalysed by nucleoside-diphosphate kinase: ESZ53_04065.
  ITP => IMP. ITP + H2O <=> IMP + Diphosphate (R00720, EC 3.6.1.66). Catalysed by XTP/dITP diphosphohydrolase: rdgB.
  alpha-D-Ribose 1-phosphate <=> D-Ribose 5-phosphate (R01057, EC 5.4.2.2). Catalysed by phosphoglucomutase: ESZ53_08550.
  XTP => Xanthosine 5'-phosphate. XTP + H2O <=> Xanthosine 5'-phosphate + Diphosphate (R02720, EC 3.6.1.66). Catalysed by XTP/dITP diphosphohydrolase: rdgB.
  dIDP <=> dITP. ATP + dIDP <=> ADP + dITP (R03530, EC 2.7.4.6). Catalysed by nucleoside-diphosphate kinase: ESZ53_04065.
  dITP => 2'-Deoxyinosine 5'-phosphate. dITP + H2O <=> 2'-Deoxyinosine 5'-phosphate + Diphosphate (R03531, EC 3.6.1.66). Catalysed by XTP/dITP diphosphohydrolase: rdgB.
  Adenylyl sulfate => P1,P4-Bis(5'-adenosyl)tetraphosphate. Adenylyl sulfate + ATP <=> Sulfate + P1,P4-Bis(5'-adenosyl)tetraphosphate (R01618, EC 2.7.7.53). Catalysed by ATP adenylyltransferase: ESZ53_03115.

This pathway is Purine metabolism - Salinibacterium sp. UTAS2018.
KEGG pathway sala00230
Class: Metabolism > Nucleotide metabolism

Modules complete in this genome:
  De novo purine biosynthesis, PRPP + glutamine => IMP (M00048)
  Adenine ribonucleotide biosynthesis, IMP => ADP,ATP (M00049)
  Guanine ribonucleotide biosynthesis, IMP => GDP,GTP (M00050)
  Deoxyribonucleotide biosynthesis, ADP/GDP/CDP/UDP => dATP/dGTP/dCTP/dUTP (M00053)
  PRPP biosynthesis, ribose-5P => PRPP (M00005)
